One subsystem of Path2Models BMID000000141980, a genome-scale metabolic model of Prevotella ruminicola (strain ATCC 19189 / JCM 8958 / 23): 1 reaction and 1 gene.
The model assigns no subsystems; reactions are grouped by the KEGG pathway of their KEGG reaction, so a group may be only a fragment of its pathway. Arrows are two-way because the pipeline did not curate directions.

1. delta2-isopentenyl-diphosphate:tRNA isopentenyltransferase, EC 2.5.1.75, 2.5.1.8
   Dimethylallyl diphosphate + polynucleotide ⇌ diphosphate(3-) + tRNA containing 6-isopentenyladenosine  (intracellular)
   Genes: miaA [PRU_0705] or miaA [PRU_1663]

Subsystem: Zeatin biosynthesis